A KEGG organism pathway
Organism: Escherichia coli O55:H7 CB9615 (EPEC) (Prokaryotes > Bacteria > Enterobacteria > Escherichia)
Derived from the reference map by orthology, which does not show that the pathway is active here.

[Reaction sequence 1]
1) Nitrate => Nitrite. Nitrite + Acceptor + H2O <=> Nitrate + Reduced acceptor (R00798, EC 1.7.99.-). Catalysed by nitrate reductase / nitrite oxidoreductase, alpha subunit: narG (G2583_1497), narZ (G2583_1830); nitrate reductase / nitrite oxidoreductase, beta subunit: narH (G2583_1498), narY (G2583_1829); nitrate reductase gamma subunit: narI (G2583_1500), narV (G2583_1827); nitrate reductase (cytochrome): napA (G2583_2747); nitrate reductase (cytochrome), electron transfer subunit: napB (G2583_2744). Alternatively: Nitrate + Hydroquinone <=> Nitrite + Quinone + H2O (R09497, EC 1.7.5.1). Catalysed by nitrate reductase / nitrite oxidoreductase, alpha subunit: narG, narZ; nitrate reductase / nitrite oxidoreductase, beta subunit: narH, narY; nitrate reductase gamma subunit: narI, narV. Alternatively: 2 Ferrocytochrome + Nitrate <=> 2 Ferricytochrome + Nitrite + H2O (R03071, EC 1.9.6.1). Catalysed by nitrate reductase (cytochrome): napA.
2) Nitrite => Ammonia. Ammonia + 3 NAD+ + 2 H2O <=> Nitrite + 3 NADH + 3 H+ (R00787, EC 1.7.1.15). Catalysed by nitrite reductase (NADH) large subunit: nirB (G2583_4071); nitrite reductase (NADH) small subunit: nirD (G2583_4072). Alternatively: Ammonia + 2 H2O + 6 Ferricytochrome c <=> Nitrite + 6 Ferrocytochrome c + 6 H+ (R05712, EC 1.7.2.2). Catalysed by nitrite reductase (cytochrome c-552): nrfA (G2583_4895).

[Further reactions]
Carbamoyl phosphate => Carbamate. ATP + Carbamate <=> ADP + Carbamoyl phosphate (R01395, EC 2.7.2.2). Catalysed by carbamate kinase: yahI (G2583_0428), ybcF (G2583_0641), yqeA (G2583_3528).
Ammonia => L-Glutamine. ATP + L-Glutamate + Ammonia <=> ADP + Orthophosphate + L-Glutamine (R00253, EC 6.3.1.2). Catalysed by glutamine synthetase: glnA (G2583_4670).
L-Glutamate <=> Ammonia. L-Glutamate + NADP+ + H2O <=> 2-Oxoglutarate + Ammonia + NADPH + H+ (R00248, EC 1.4.1.13, 1.4.1.4). Catalysed by glutamate dehydrogenase (NADP+): gdhA (G2583_2207); glutamate synthase (NADPH) large chain: gltB (G2583_3938); glutamate synthase (NADPH) small chain: gltD (G2583_3939).
L-Glutamine => L-Glutamate. 2 L-Glutamate + NADP+ <=> L-Glutamine + 2-Oxoglutarate + NADPH + H+ (R00114, EC 1.4.1.13). Catalysed by glutamate synthase (NADPH) large chain: gltB; glutamate synthase (NADPH) small chain: gltD.
CO2 => HCO3-. HCO3- + H+ <=> CO2 + H2O (R10092, EC 4.2.1.1). Catalysed by carbonic anhydrase: can (G2583_0130), cynT (G2583_0450).
HCO3- + Cyanate => Carbamate. Cyanate + H+ + HCO3- <=> CO2 + Carbamate (R03546, EC 4.2.1.104). Catalysed by cyanate lyase: cynS (G2583_0451).
Hydroxylamine => Ammonia. Ammonia + NAD+ + H2O <=> Hydroxylamine + NADH + H+ (R00143, EC 1.7.99.1). Catalysed by hydroxylamine reductase: hcp (G2583_1110).

[Other genes on the map]
narK (G2583_1496): Nitrite extrusion protein 1 [K02575]
narU (G2583_1831): Nitrite extrusion protein 2 [K02575]

This pathway is Nitrogen metabolism - Escherichia coli O55:H7 CB9615 (EPEC).
KEGG pathway eok00910
Class: Metabolism > Energy metabolism

[Modules complete in this genome]
Dissimilatory nitrate reduction, nitrate => ammonia (M00530)
